Acyl-CoA hydrolysis in Homo sapiens (part 2 of 2)
Subsystem of ecModel (SysBioChalmers/EnzymeConstrained_humanModels), a genome-scale metabolic model of Homo sapiens. It holds 422 reactions and 8 genes.

216. (No4) (HMR_0320No4)
   8.4175e-07 prot_Q8N9L9 [extracellular] + pmet_HMR_0320 [cytosol] → cis-erucic acid [cytosol] + CoA [cytosol] + H+ [cytosol]
   Genes: ACOT4

217. (No5) (HMR_0320No5)
   8.4175e-07 prot_Q86TX2 [extracellular] + pmet_HMR_0320 [cytosol] → cis-erucic acid [cytosol] + CoA [cytosol] + H+ [cytosol]
   Genes: ACOT1

218. (No6) (HMR_0320No6)
   1.5964e-07 prot_Q3I5F7 [extracellular] + pmet_HMR_0320 [cytosol] → cis-erucic acid [cytosol] + CoA [cytosol] + H+ [cytosol]
   Genes: ACOT6

219. (arm) (arm_HMR_0324)
   (11Z)-docosenoyl-CoA + H2O → pmet_HMR_0324  (cytosol)
   Genes: ACOT7 or ACOT2 or BAAT or ACOT4 or ACOT1 or ACOT6

220. (No1) (HMR_0324No1)
   8.4175e-07 prot_O00154 [extracellular] + pmet_HMR_0324 [cytosol] → cis-cetoleic acid [cytosol] + CoA [cytosol] + H+ [cytosol]
   Genes: ACOT7

221. (No2) (HMR_0324No2)
   8.4175e-07 prot_P49753 [extracellular] + pmet_HMR_0324 [cytosol] → cis-cetoleic acid [cytosol] + CoA [cytosol] + H+ [cytosol]
   Genes: ACOT2

222. (No3) (HMR_0324No3)
   8.4175e-07 prot_Q14032 [extracellular] + pmet_HMR_0324 [cytosol] → cis-cetoleic acid [cytosol] + CoA [cytosol] + H+ [cytosol]
   Genes: BAAT

223. (No4) (HMR_0324No4)
   8.4175e-07 prot_Q8N9L9 [extracellular] + pmet_HMR_0324 [cytosol] → cis-cetoleic acid [cytosol] + CoA [cytosol] + H+ [cytosol]
   Genes: ACOT4

224. (No5) (HMR_0324No5)
   8.4175e-07 prot_Q86TX2 [extracellular] + pmet_HMR_0324 [cytosol] → cis-cetoleic acid [cytosol] + CoA [cytosol] + H+ [cytosol]
   Genes: ACOT1

225. (No6) (HMR_0324No6)
   1.5964e-07 prot_Q3I5F7 [extracellular] + pmet_HMR_0324 [cytosol] → cis-cetoleic acid [cytosol] + CoA [cytosol] + H+ [cytosol]
   Genes: ACOT6

226. (arm) (arm_HMR_0328)
   H2O + tricosanoyl-CoA → pmet_HMR_0328  (cytosol)
   Genes: ACOT7 or ACOT2 or BAAT or ACOT4 or ACOT1 or ACOT6

227. (No1) (HMR_0328No1)
   8.4175e-07 prot_O00154 [extracellular] + pmet_HMR_0328 [cytosol] → CoA [cytosol] + H+ [cytosol] + tricosanoic acid [cytosol]
   Genes: ACOT7

228. (No2) (HMR_0328No2)
   8.4175e-07 prot_P49753 [extracellular] + pmet_HMR_0328 [cytosol] → CoA [cytosol] + H+ [cytosol] + tricosanoic acid [cytosol]
   Genes: ACOT2

229. (No3) (HMR_0328No3)
   8.4175e-07 prot_Q14032 [extracellular] + pmet_HMR_0328 [cytosol] → CoA [cytosol] + H+ [cytosol] + tricosanoic acid [cytosol]
   Genes: BAAT

230. (No4) (HMR_0328No4)
   8.4175e-07 prot_Q8N9L9 [extracellular] + pmet_HMR_0328 [cytosol] → CoA [cytosol] + H+ [cytosol] + tricosanoic acid [cytosol]
   Genes: ACOT4

231. (No5) (HMR_0328No5)
   8.4175e-07 prot_Q86TX2 [extracellular] + pmet_HMR_0328 [cytosol] → CoA [cytosol] + H+ [cytosol] + tricosanoic acid [cytosol]
   Genes: ACOT1

232. (No6) (HMR_0328No6)
   1.5964e-07 prot_Q3I5F7 [extracellular] + pmet_HMR_0328 [cytosol] → CoA [cytosol] + H+ [cytosol] + tricosanoic acid [cytosol]
   Genes: ACOT6

233. (arm) (arm_HMR_0332)
   H2O + tetracosanoyl-CoA → pmet_HMR_0332  (cytosol)
   Genes: ACOT7 or ACOT2 or BAAT or ACOT4 or ACOT1 or ACOT6

234. (No1) (HMR_0332No1)
   8.4175e-07 prot_O00154 [extracellular] + pmet_HMR_0332 [cytosol] → CoA [cytosol] + H+ [cytosol] + lignocerate [cytosol]
   Genes: ACOT7

235. (No2) (HMR_0332No2)
   8.4175e-07 prot_P49753 [extracellular] + pmet_HMR_0332 [cytosol] → CoA [cytosol] + H+ [cytosol] + lignocerate [cytosol]
   Genes: ACOT2

236. (No3) (HMR_0332No3)
   8.4175e-07 prot_Q14032 [extracellular] + pmet_HMR_0332 [cytosol] → CoA [cytosol] + H+ [cytosol] + lignocerate [cytosol]
   Genes: BAAT

237. (No4) (HMR_0332No4)
   8.4175e-07 prot_Q8N9L9 [extracellular] + pmet_HMR_0332 [cytosol] → CoA [cytosol] + H+ [cytosol] + lignocerate [cytosol]
   Genes: ACOT4

238. (No5) (HMR_0332No5)
   8.4175e-07 prot_Q86TX2 [extracellular] + pmet_HMR_0332 [cytosol] → CoA [cytosol] + H+ [cytosol] + lignocerate [cytosol]
   Genes: ACOT1

239. (No6) (HMR_0332No6)
   1.5964e-07 prot_Q3I5F7 [extracellular] + pmet_HMR_0332 [cytosol] → CoA [cytosol] + H+ [cytosol] + lignocerate [cytosol]
   Genes: ACOT6

240. (arm) (arm_HMR_0338)
   (15Z)-tetracosenoyl-CoA + H2O → pmet_HMR_0338  (cytosol)
   Genes: ACOT7 or ACOT2 or BAAT or ACOT4 or ACOT1 or ACOT6

241. (No1) (HMR_0338No1)
   8.4175e-07 prot_O00154 [extracellular] + pmet_HMR_0338 [cytosol] → CoA [cytosol] + H+ [cytosol] + nervonic acid [cytosol]
   Genes: ACOT7

242. (No2) (HMR_0338No2)
   8.4175e-07 prot_P49753 [extracellular] + pmet_HMR_0338 [cytosol] → CoA [cytosol] + H+ [cytosol] + nervonic acid [cytosol]
   Genes: ACOT2

243. (No3) (HMR_0338No3)
   8.4175e-07 prot_Q14032 [extracellular] + pmet_HMR_0338 [cytosol] → CoA [cytosol] + H+ [cytosol] + nervonic acid [cytosol]
   Genes: BAAT

244. (No4) (HMR_0338No4)
   8.4175e-07 prot_Q8N9L9 [extracellular] + pmet_HMR_0338 [cytosol] → CoA [cytosol] + H+ [cytosol] + nervonic acid [cytosol]
   Genes: ACOT4

245. (No5) (HMR_0338No5)
   8.4175e-07 prot_Q86TX2 [extracellular] + pmet_HMR_0338 [cytosol] → CoA [cytosol] + H+ [cytosol] + nervonic acid [cytosol]
   Genes: ACOT1

246. (No6) (HMR_0338No6)
   1.5964e-07 prot_Q3I5F7 [extracellular] + pmet_HMR_0338 [cytosol] → CoA [cytosol] + H+ [cytosol] + nervonic acid [cytosol]
   Genes: ACOT6

247. (arm) (arm_HMR_0342)
   H2O + hexacosanoyl-CoA → pmet_HMR_0342  (cytosol)
   Genes: ACOT7 or ACOT2 or BAAT or ACOT4 or ACOT1 or ACOT6

248. (No1) (HMR_0342No1)
   8.4175e-07 prot_O00154 [extracellular] + pmet_HMR_0342 [cytosol] → cerotic acid [cytosol] + CoA [cytosol] + H+ [cytosol]
   Genes: ACOT7

249. (No2) (HMR_0342No2)
   8.4175e-07 prot_P49753 [extracellular] + pmet_HMR_0342 [cytosol] → cerotic acid [cytosol] + CoA [cytosol] + H+ [cytosol]
   Genes: ACOT2

250. (No3) (HMR_0342No3)
   8.4175e-07 prot_Q14032 [extracellular] + pmet_HMR_0342 [cytosol] → cerotic acid [cytosol] + CoA [cytosol] + H+ [cytosol]
   Genes: BAAT

251. (No4) (HMR_0342No4)
   8.4175e-07 prot_Q8N9L9 [extracellular] + pmet_HMR_0342 [cytosol] → cerotic acid [cytosol] + CoA [cytosol] + H+ [cytosol]
   Genes: ACOT4

252. (No5) (HMR_0342No5)
   8.4175e-07 prot_Q86TX2 [extracellular] + pmet_HMR_0342 [cytosol] → cerotic acid [cytosol] + CoA [cytosol] + H+ [cytosol]
   Genes: ACOT1

253. (No6) (HMR_0342No6)
   1.5964e-07 prot_Q3I5F7 [extracellular] + pmet_HMR_0342 [cytosol] → cerotic acid [cytosol] + CoA [cytosol] + H+ [cytosol]
   Genes: ACOT6

254. (arm) (arm_HMR_0346)
   H2O + hexacosenoyl-CoA → pmet_HMR_0346  (cytosol)
   Genes: ACOT7 or ACOT2 or BAAT or ACOT4 or ACOT1 or ACOT6

255. (No1) (HMR_0346No1)
   8.4175e-07 prot_O00154 [extracellular] + pmet_HMR_0346 [cytosol] → CoA [cytosol] + H+ [cytosol] + ximenic acid [cytosol]
   Genes: ACOT7

256. (No2) (HMR_0346No2)
   8.4175e-07 prot_P49753 [extracellular] + pmet_HMR_0346 [cytosol] → CoA [cytosol] + H+ [cytosol] + ximenic acid [cytosol]
   Genes: ACOT2

257. (No3) (HMR_0346No3)
   8.4175e-07 prot_Q14032 [extracellular] + pmet_HMR_0346 [cytosol] → CoA [cytosol] + H+ [cytosol] + ximenic acid [cytosol]
   Genes: BAAT

258. (No4) (HMR_0346No4)
   8.4175e-07 prot_Q8N9L9 [extracellular] + pmet_HMR_0346 [cytosol] → CoA [cytosol] + H+ [cytosol] + ximenic acid [cytosol]
   Genes: ACOT4

259. (No5) (HMR_0346No5)
   8.4175e-07 prot_Q86TX2 [extracellular] + pmet_HMR_0346 [cytosol] → CoA [cytosol] + H+ [cytosol] + ximenic acid [cytosol]
   Genes: ACOT1

260. (No6) (HMR_0346No6)
   1.5964e-07 prot_Q3I5F7 [extracellular] + pmet_HMR_0346 [cytosol] → CoA [cytosol] + H+ [cytosol] + ximenic acid [cytosol]
   Genes: ACOT6

261. (arm) (arm_HMR_0350)
   H2O + linolenoyl-CoA → pmet_HMR_0350  (cytosol)
   Genes: ACOT7 or ACOT2 or BAAT or ACOT4 or ACOT1 or ACOT6

262. (No1) (HMR_0350No1)
   8.4175e-07 prot_O00154 [extracellular] + pmet_HMR_0350 [cytosol] → CoA [cytosol] + H+ [cytosol] + linolenate [cytosol]
   Genes: ACOT7

263. (No2) (HMR_0350No2)
   8.4175e-07 prot_P49753 [extracellular] + pmet_HMR_0350 [cytosol] → CoA [cytosol] + H+ [cytosol] + linolenate [cytosol]
   Genes: ACOT2

264. (No3) (HMR_0350No3)
   8.4175e-07 prot_Q14032 [extracellular] + pmet_HMR_0350 [cytosol] → CoA [cytosol] + H+ [cytosol] + linolenate [cytosol]
   Genes: BAAT

265. (No4) (HMR_0350No4)
   8.4175e-07 prot_Q8N9L9 [extracellular] + pmet_HMR_0350 [cytosol] → CoA [cytosol] + H+ [cytosol] + linolenate [cytosol]
   Genes: ACOT4

266. (No5) (HMR_0350No5)
   8.4175e-07 prot_Q86TX2 [extracellular] + pmet_HMR_0350 [cytosol] → CoA [cytosol] + H+ [cytosol] + linolenate [cytosol]
   Genes: ACOT1

267. (No6) (HMR_0350No6)
   2.0886e-05 prot_Q3I5F7 [extracellular] + pmet_HMR_0350 [cytosol] → CoA [cytosol] + H+ [cytosol] + linolenate [cytosol]
   Genes: ACOT6

268. (arm) (arm_HMR_0354)
   (6Z,9Z,12Z,15Z)-octadecatetraenoyl-CoA + H2O → pmet_HMR_0354  (cytosol)
   Genes: ACOT7 or ACOT2 or BAAT or ACOT4 or ACOT1 or ACOT6

269. (No1) (HMR_0354No1)
   8.4175e-07 prot_O00154 [extracellular] + pmet_HMR_0354 [cytosol] → CoA [cytosol] + H+ [cytosol] + stearidonic acid [cytosol]
   Genes: ACOT7

270. (No2) (HMR_0354No2)
   8.4175e-07 prot_P49753 [extracellular] + pmet_HMR_0354 [cytosol] → CoA [cytosol] + H+ [cytosol] + stearidonic acid [cytosol]
   Genes: ACOT2

271. (No3) (HMR_0354No3)
   8.4175e-07 prot_Q14032 [extracellular] + pmet_HMR_0354 [cytosol] → CoA [cytosol] + H+ [cytosol] + stearidonic acid [cytosol]
   Genes: BAAT

272. (No4) (HMR_0354No4)
   8.4175e-07 prot_Q8N9L9 [extracellular] + pmet_HMR_0354 [cytosol] → CoA [cytosol] + H+ [cytosol] + stearidonic acid [cytosol]
   Genes: ACOT4

273. (No5) (HMR_0354No5)
   8.4175e-07 prot_Q86TX2 [extracellular] + pmet_HMR_0354 [cytosol] → CoA [cytosol] + H+ [cytosol] + stearidonic acid [cytosol]
   Genes: ACOT1

274. (No6) (HMR_0354No6)
   1.5964e-07 prot_Q3I5F7 [extracellular] + pmet_HMR_0354 [cytosol] → CoA [cytosol] + H+ [cytosol] + stearidonic acid [cytosol]
   Genes: ACOT6

275. (arm) (arm_HMR_0358)
   (8Z,11Z,14Z,17Z)-eicosatetraenoyl-CoA + H2O → pmet_HMR_0358  (cytosol)
   Genes: ACOT7 or ACOT2 or BAAT or ACOT4 or ACOT1 or ACOT6

276. (No1) (HMR_0358No1)
   8.4175e-07 prot_O00154 [extracellular] + pmet_HMR_0358 [cytosol] → CoA [cytosol] + H+ [cytosol] + omega-3-arachidonic acid [cytosol]
   Genes: ACOT7

277. (No2) (HMR_0358No2)
   8.4175e-07 prot_P49753 [extracellular] + pmet_HMR_0358 [cytosol] → CoA [cytosol] + H+ [cytosol] + omega-3-arachidonic acid [cytosol]
   Genes: ACOT2

278. (No3) (HMR_0358No3)
   8.4175e-07 prot_Q14032 [extracellular] + pmet_HMR_0358 [cytosol] → CoA [cytosol] + H+ [cytosol] + omega-3-arachidonic acid [cytosol]
   Genes: BAAT

279. (No4) (HMR_0358No4)
   8.4175e-07 prot_Q8N9L9 [extracellular] + pmet_HMR_0358 [cytosol] → CoA [cytosol] + H+ [cytosol] + omega-3-arachidonic acid [cytosol]
   Genes: ACOT4

280. (No5) (HMR_0358No5)
   8.4175e-07 prot_Q86TX2 [extracellular] + pmet_HMR_0358 [cytosol] → CoA [cytosol] + H+ [cytosol] + omega-3-arachidonic acid [cytosol]
   Genes: ACOT1

281. (No6) (HMR_0358No6)
   1.5964e-07 prot_Q3I5F7 [extracellular] + pmet_HMR_0358 [cytosol] → CoA [cytosol] + H+ [cytosol] + omega-3-arachidonic acid [cytosol]
   Genes: ACOT6

282. (arm) (arm_HMR_0362)
   (5Z,8Z,11Z,14Z,17Z)-eicosapentaenoyl-CoA + H2O → pmet_HMR_0362  (cytosol)
   Genes: ACOT7 or ACOT2 or BAAT or ACOT4 or ACOT1 or ACOT6

283. (No1) (HMR_0362No1)
   8.4175e-07 prot_O00154 [extracellular] + pmet_HMR_0362 [cytosol] → CoA [cytosol] + EPA [cytosol] + H+ [cytosol]
   Genes: ACOT7

284. (No2) (HMR_0362No2)
   8.4175e-07 prot_P49753 [extracellular] + pmet_HMR_0362 [cytosol] → CoA [cytosol] + EPA [cytosol] + H+ [cytosol]
   Genes: ACOT2

285. (No3) (HMR_0362No3)
   8.4175e-07 prot_Q14032 [extracellular] + pmet_HMR_0362 [cytosol] → CoA [cytosol] + EPA [cytosol] + H+ [cytosol]
   Genes: BAAT

286. (No4) (HMR_0362No4)
   8.4175e-07 prot_Q8N9L9 [extracellular] + pmet_HMR_0362 [cytosol] → CoA [cytosol] + EPA [cytosol] + H+ [cytosol]
   Genes: ACOT4

287. (No5) (HMR_0362No5)
   8.4175e-07 prot_Q86TX2 [extracellular] + pmet_HMR_0362 [cytosol] → CoA [cytosol] + EPA [cytosol] + H+ [cytosol]
   Genes: ACOT1

288. (No6) (HMR_0362No6)
   1.5964e-07 prot_Q3I5F7 [extracellular] + pmet_HMR_0362 [cytosol] → CoA [cytosol] + EPA [cytosol] + H+ [cytosol]
   Genes: ACOT6

289. (arm) (arm_HMR_0366)
   (7Z,10Z,13Z,16Z,19Z)-docosapentaenoyl-CoA + H2O → pmet_HMR_0366  (cytosol)
   Genes: ACOT7 or ACOT2 or BAAT or ACOT4 or ACOT1 or ACOT6

290. (No1) (HMR_0366No1)
   8.4175e-07 prot_O00154 [extracellular] + pmet_HMR_0366 [cytosol] → CoA [cytosol] + DPA [cytosol] + H+ [cytosol]
   Genes: ACOT7

291. (No2) (HMR_0366No2)
   8.4175e-07 prot_P49753 [extracellular] + pmet_HMR_0366 [cytosol] → CoA [cytosol] + DPA [cytosol] + H+ [cytosol]
   Genes: ACOT2

292. (No3) (HMR_0366No3)
   8.4175e-07 prot_Q14032 [extracellular] + pmet_HMR_0366 [cytosol] → CoA [cytosol] + DPA [cytosol] + H+ [cytosol]
   Genes: BAAT

293. (No4) (HMR_0366No4)
   8.4175e-07 prot_Q8N9L9 [extracellular] + pmet_HMR_0366 [cytosol] → CoA [cytosol] + DPA [cytosol] + H+ [cytosol]
   Genes: ACOT4

294. (No5) (HMR_0366No5)
   8.4175e-07 prot_Q86TX2 [extracellular] + pmet_HMR_0366 [cytosol] → CoA [cytosol] + DPA [cytosol] + H+ [cytosol]
   Genes: ACOT1

295. (No6) (HMR_0366No6)
   1.5964e-07 prot_Q3I5F7 [extracellular] + pmet_HMR_0366 [cytosol] → CoA [cytosol] + DPA [cytosol] + H+ [cytosol]
   Genes: ACOT6

296. (arm) (arm_HMR_0370)
   (9Z,12Z,15Z,18Z,21Z)-tetracosapentaenoyl-CoA + H2O → pmet_HMR_0370  (cytosol)
   Genes: ACOT7 or ACOT2 or BAAT or ACOT4 or ACOT1 or ACOT6

297. (No1) (HMR_0370No1)
   8.4175e-07 prot_O00154 [extracellular] + pmet_HMR_0370 [cytosol] → (9Z,12Z,15Z,18Z,21Z)-TPA [cytosol] + CoA [cytosol] + H+ [cytosol]
   Genes: ACOT7

298. (No2) (HMR_0370No2)
   8.4175e-07 prot_P49753 [extracellular] + pmet_HMR_0370 [cytosol] → (9Z,12Z,15Z,18Z,21Z)-TPA [cytosol] + CoA [cytosol] + H+ [cytosol]
   Genes: ACOT2

299. (No3) (HMR_0370No3)
   8.4175e-07 prot_Q14032 [extracellular] + pmet_HMR_0370 [cytosol] → (9Z,12Z,15Z,18Z,21Z)-TPA [cytosol] + CoA [cytosol] + H+ [cytosol]
   Genes: BAAT

300. (No4) (HMR_0370No4)
   8.4175e-07 prot_Q8N9L9 [extracellular] + pmet_HMR_0370 [cytosol] → (9Z,12Z,15Z,18Z,21Z)-TPA [cytosol] + CoA [cytosol] + H+ [cytosol]
   Genes: ACOT4

301. (No5) (HMR_0370No5)
   8.4175e-07 prot_Q86TX2 [extracellular] + pmet_HMR_0370 [cytosol] → (9Z,12Z,15Z,18Z,21Z)-TPA [cytosol] + CoA [cytosol] + H+ [cytosol]
   Genes: ACOT1

302. (No6) (HMR_0370No6)
   1.5964e-07 prot_Q3I5F7 [extracellular] + pmet_HMR_0370 [cytosol] → (9Z,12Z,15Z,18Z,21Z)-TPA [cytosol] + CoA [cytosol] + H+ [cytosol]
   Genes: ACOT6

303. (arm) (arm_HMR_0374)
   (6Z,9Z,12Z,15Z,18Z,21Z)-tetracosahexaenoyl-CoA + H2O → pmet_HMR_0374  (cytosol)
   Genes: ACOT7 or ACOT2 or BAAT or ACOT4 or ACOT1 or ACOT6

304. (No1) (HMR_0374No1)
   8.4175e-07 prot_O00154 [extracellular] + pmet_HMR_0374 [cytosol] → (6Z,9Z,12Z,15Z,18Z,21Z)-THA [cytosol] + CoA [cytosol] + H+ [cytosol]
   Genes: ACOT7

305. (No2) (HMR_0374No2)
   8.4175e-07 prot_P49753 [extracellular] + pmet_HMR_0374 [cytosol] → (6Z,9Z,12Z,15Z,18Z,21Z)-THA [cytosol] + CoA [cytosol] + H+ [cytosol]
   Genes: ACOT2

306. (No3) (HMR_0374No3)
   8.4175e-07 prot_Q14032 [extracellular] + pmet_HMR_0374 [cytosol] → (6Z,9Z,12Z,15Z,18Z,21Z)-THA [cytosol] + CoA [cytosol] + H+ [cytosol]
   Genes: BAAT

307. (No4) (HMR_0374No4)
   8.4175e-07 prot_Q8N9L9 [extracellular] + pmet_HMR_0374 [cytosol] → (6Z,9Z,12Z,15Z,18Z,21Z)-THA [cytosol] + CoA [cytosol] + H+ [cytosol]
   Genes: ACOT4

308. (No5) (HMR_0374No5)
   8.4175e-07 prot_Q86TX2 [extracellular] + pmet_HMR_0374 [cytosol] → (6Z,9Z,12Z,15Z,18Z,21Z)-THA [cytosol] + CoA [cytosol] + H+ [cytosol]
   Genes: ACOT1

309. (No6) (HMR_0374No6)
   1.5964e-07 prot_Q3I5F7 [extracellular] + pmet_HMR_0374 [cytosol] → (6Z,9Z,12Z,15Z,18Z,21Z)-THA [cytosol] + CoA [cytosol] + H+ [cytosol]
   Genes: ACOT6

310. (arm) (arm_HMR_0378)
   (4Z,7Z,10Z,13Z,16Z,19Z)-docosahexaenoyl-CoA + H2O → pmet_HMR_0378  (cytosol)
   Genes: ACOT7 or ACOT2 or BAAT or ACOT4 or ACOT1 or ACOT6

311. (No1) (HMR_0378No1)
   8.4175e-07 prot_O00154 [extracellular] + pmet_HMR_0378 [cytosol] → CoA [cytosol] + DHA [cytosol] + H+ [cytosol]
   Genes: ACOT7

312. (No2) (HMR_0378No2)
   8.4175e-07 prot_P49753 [extracellular] + pmet_HMR_0378 [cytosol] → CoA [cytosol] + DHA [cytosol] + H+ [cytosol]
   Genes: ACOT2

313. (No3) (HMR_0378No3)
   8.4175e-07 prot_Q14032 [extracellular] + pmet_HMR_0378 [cytosol] → CoA [cytosol] + DHA [cytosol] + H+ [cytosol]
   Genes: BAAT

314. (No4) (HMR_0378No4)
   8.4175e-07 prot_Q8N9L9 [extracellular] + pmet_HMR_0378 [cytosol] → CoA [cytosol] + DHA [cytosol] + H+ [cytosol]
   Genes: ACOT4

315. (No5) (HMR_0378No5)
   8.4175e-07 prot_Q86TX2 [extracellular] + pmet_HMR_0378 [cytosol] → CoA [cytosol] + DHA [cytosol] + H+ [cytosol]
   Genes: ACOT1

316. (No6) (HMR_0378No6)
   1.5964e-07 prot_Q3I5F7 [extracellular] + pmet_HMR_0378 [cytosol] → CoA [cytosol] + DHA [cytosol] + H+ [cytosol]
   Genes: ACOT6

317. (arm) (arm_HMR_0382)
   (11Z,14Z,17Z)-eicosatrienoyl-CoA + H2O → pmet_HMR_0382  (cytosol)
   Genes: ACOT7 or ACOT2 or BAAT or ACOT4 or ACOT1 or ACOT6

318. (No1) (HMR_0382No1)
   8.4175e-07 prot_O00154 [extracellular] + pmet_HMR_0382 [cytosol] → (11Z,14Z,17Z)-eicosatrienoic acid [cytosol] + CoA [cytosol] + H+ [cytosol]
   Genes: ACOT7

319. (No2) (HMR_0382No2)
   8.4175e-07 prot_P49753 [extracellular] + pmet_HMR_0382 [cytosol] → (11Z,14Z,17Z)-eicosatrienoic acid [cytosol] + CoA [cytosol] + H+ [cytosol]
   Genes: ACOT2

320. (No3) (HMR_0382No3)
   8.4175e-07 prot_Q14032 [extracellular] + pmet_HMR_0382 [cytosol] → (11Z,14Z,17Z)-eicosatrienoic acid [cytosol] + CoA [cytosol] + H+ [cytosol]
   Genes: BAAT

321. (No4) (HMR_0382No4)
   8.4175e-07 prot_Q8N9L9 [extracellular] + pmet_HMR_0382 [cytosol] → (11Z,14Z,17Z)-eicosatrienoic acid [cytosol] + CoA [cytosol] + H+ [cytosol]
   Genes: ACOT4

322. (No5) (HMR_0382No5)
   8.4175e-07 prot_Q86TX2 [extracellular] + pmet_HMR_0382 [cytosol] → (11Z,14Z,17Z)-eicosatrienoic acid [cytosol] + CoA [cytosol] + H+ [cytosol]
   Genes: ACOT1

323. (No6) (HMR_0382No6)
   1.5964e-07 prot_Q3I5F7 [extracellular] + pmet_HMR_0382 [cytosol] → (11Z,14Z,17Z)-eicosatrienoic acid [cytosol] + CoA [cytosol] + H+ [cytosol]
   Genes: ACOT6

324. (arm) (arm_HMR_0386)
   13,16,19-docosatrienoyl-CoA + H2O → pmet_HMR_0386  (cytosol)
   Genes: ACOT7 or ACOT2 or BAAT or ACOT4 or ACOT1 or ACOT6

325. (No1) (HMR_0386No1)
   8.4175e-07 prot_O00154 [extracellular] + pmet_HMR_0386 [cytosol] → 13,16,19-docosatrienoic acid [cytosol] + CoA [cytosol] + H+ [cytosol]
   Genes: ACOT7

326. (No2) (HMR_0386No2)
   8.4175e-07 prot_P49753 [extracellular] + pmet_HMR_0386 [cytosol] → 13,16,19-docosatrienoic acid [cytosol] + CoA [cytosol] + H+ [cytosol]
   Genes: ACOT2

327. (No3) (HMR_0386No3)
   8.4175e-07 prot_Q14032 [extracellular] + pmet_HMR_0386 [cytosol] → 13,16,19-docosatrienoic acid [cytosol] + CoA [cytosol] + H+ [cytosol]
   Genes: BAAT

328. (No4) (HMR_0386No4)
   8.4175e-07 prot_Q8N9L9 [extracellular] + pmet_HMR_0386 [cytosol] → 13,16,19-docosatrienoic acid [cytosol] + CoA [cytosol] + H+ [cytosol]
   Genes: ACOT4

329. (No5) (HMR_0386No5)
   8.4175e-07 prot_Q86TX2 [extracellular] + pmet_HMR_0386 [cytosol] → 13,16,19-docosatrienoic acid [cytosol] + CoA [cytosol] + H+ [cytosol]
   Genes: ACOT1

330. (No6) (HMR_0386No6)
   1.5964e-07 prot_Q3I5F7 [extracellular] + pmet_HMR_0386 [cytosol] → 13,16,19-docosatrienoic acid [cytosol] + CoA [cytosol] + H+ [cytosol]
   Genes: ACOT6

331. (arm) (arm_HMR_0390)
   10,13,16,19-docosatetraenoyl-CoA + H2O → pmet_HMR_0390  (cytosol)
   Genes: ACOT7 or ACOT2 or BAAT or ACOT4 or ACOT1 or ACOT6

332. (No1) (HMR_0390No1)
   8.4175e-07 prot_O00154 [extracellular] + pmet_HMR_0390 [cytosol] → 10,13,16,19-docosatetraenoic acid [cytosol] + CoA [cytosol] + H+ [cytosol]
   Genes: ACOT7

333. (No2) (HMR_0390No2)
   8.4175e-07 prot_P49753 [extracellular] + pmet_HMR_0390 [cytosol] → 10,13,16,19-docosatetraenoic acid [cytosol] + CoA [cytosol] + H+ [cytosol]
   Genes: ACOT2

334. (No3) (HMR_0390No3)
   8.4175e-07 prot_Q14032 [extracellular] + pmet_HMR_0390 [cytosol] → 10,13,16,19-docosatetraenoic acid [cytosol] + CoA [cytosol] + H+ [cytosol]
   Genes: BAAT

335. (No4) (HMR_0390No4)
   8.4175e-07 prot_Q8N9L9 [extracellular] + pmet_HMR_0390 [cytosol] → 10,13,16,19-docosatetraenoic acid [cytosol] + CoA [cytosol] + H+ [cytosol]
   Genes: ACOT4

336. (No5) (HMR_0390No5)
   8.4175e-07 prot_Q86TX2 [extracellular] + pmet_HMR_0390 [cytosol] → 10,13,16,19-docosatetraenoic acid [cytosol] + CoA [cytosol] + H+ [cytosol]
   Genes: ACOT1

337. (No6) (HMR_0390No6)
   1.5964e-07 prot_Q3I5F7 [extracellular] + pmet_HMR_0390 [cytosol] → 10,13,16,19-docosatetraenoic acid [cytosol] + CoA [cytosol] + H+ [cytosol]
   Genes: ACOT6

338. (arm) (arm_HMR_0394)
   12,15,18,21-tetracosatetraenoyl-CoA + H2O → pmet_HMR_0394  (cytosol)
   Genes: ACOT7 or ACOT2 or BAAT or ACOT4 or ACOT1 or ACOT6

339. (No1) (HMR_0394No1)
   8.4175e-07 prot_O00154 [extracellular] + pmet_HMR_0394 [cytosol] → 12,15,18,21-tetracosatetraenoic acid [cytosol] + CoA [cytosol] + H+ [cytosol]
   Genes: ACOT7

340. (No2) (HMR_0394No2)
   8.4175e-07 prot_P49753 [extracellular] + pmet_HMR_0394 [cytosol] → 12,15,18,21-tetracosatetraenoic acid [cytosol] + CoA [cytosol] + H+ [cytosol]
   Genes: ACOT2

341. (No3) (HMR_0394No3)
   8.4175e-07 prot_Q14032 [extracellular] + pmet_HMR_0394 [cytosol] → 12,15,18,21-tetracosatetraenoic acid [cytosol] + CoA [cytosol] + H+ [cytosol]
   Genes: BAAT

342. (No4) (HMR_0394No4)
   8.4175e-07 prot_Q8N9L9 [extracellular] + pmet_HMR_0394 [cytosol] → 12,15,18,21-tetracosatetraenoic acid [cytosol] + CoA [cytosol] + H+ [cytosol]
   Genes: ACOT4

343. (No5) (HMR_0394No5)
   8.4175e-07 prot_Q86TX2 [extracellular] + pmet_HMR_0394 [cytosol] → 12,15,18,21-tetracosatetraenoic acid [cytosol] + CoA [cytosol] + H+ [cytosol]
   Genes: ACOT1

344. (No6) (HMR_0394No6)
   1.5964e-07 prot_Q3I5F7 [extracellular] + pmet_HMR_0394 [cytosol] → 12,15,18,21-tetracosatetraenoic acid [cytosol] + CoA [cytosol] + H+ [cytosol]
   Genes: ACOT6

345. (arm) (arm_HMR_0398)
   H2O + linoleoyl-CoA → pmet_HMR_0398  (cytosol)
   Genes: ACOT7 or ACOT2 or BAAT or ACOT4 or ACOT1 or ACOT6

346. (No1) (HMR_0398No1)
   8.4175e-07 prot_O00154 [extracellular] + pmet_HMR_0398 [cytosol] → CoA [cytosol] + H+ [cytosol] + linoleate [cytosol]
   Genes: ACOT7

347. (No2) (HMR_0398No2)
   8.4175e-07 prot_P49753 [extracellular] + pmet_HMR_0398 [cytosol] → CoA [cytosol] + H+ [cytosol] + linoleate [cytosol]
   Genes: ACOT2

348. (No3) (HMR_0398No3)
   8.4175e-07 prot_Q14032 [extracellular] + pmet_HMR_0398 [cytosol] → CoA [cytosol] + H+ [cytosol] + linoleate [cytosol]
   Genes: BAAT

349. (No4) (HMR_0398No4)
   8.4175e-07 prot_Q8N9L9 [extracellular] + pmet_HMR_0398 [cytosol] → CoA [cytosol] + H+ [cytosol] + linoleate [cytosol]
   Genes: ACOT4

350. (No5) (HMR_0398No5)
   8.4175e-07 prot_Q86TX2 [extracellular] + pmet_HMR_0398 [cytosol] → CoA [cytosol] + H+ [cytosol] + linoleate [cytosol]
   Genes: ACOT1

351. (No6) (HMR_0398No6)
   2.2769e-05 prot_Q3I5F7 [extracellular] + pmet_HMR_0398 [cytosol] → CoA [cytosol] + H+ [cytosol] + linoleate [cytosol]
   Genes: ACOT6

352. (arm) (arm_HMR_0402)
   gamma-linolenoyl-CoA + H2O → pmet_HMR_0402  (cytosol)
   Genes: ACOT7 or ACOT2 or BAAT or ACOT4 or ACOT1 or ACOT6

353. (No1) (HMR_0402No1)
   8.4175e-07 prot_O00154 [extracellular] + pmet_HMR_0402 [cytosol] → CoA [cytosol] + gamma-linolenate [cytosol] + H+ [cytosol]
   Genes: ACOT7

354. (No2) (HMR_0402No2)
   8.4175e-07 prot_P49753 [extracellular] + pmet_HMR_0402 [cytosol] → CoA [cytosol] + gamma-linolenate [cytosol] + H+ [cytosol]
   Genes: ACOT2

355. (No3) (HMR_0402No3)
   8.4175e-07 prot_Q14032 [extracellular] + pmet_HMR_0402 [cytosol] → CoA [cytosol] + gamma-linolenate [cytosol] + H+ [cytosol]
   Genes: BAAT

356. (No4) (HMR_0402No4)
   8.4175e-07 prot_Q8N9L9 [extracellular] + pmet_HMR_0402 [cytosol] → CoA [cytosol] + gamma-linolenate [cytosol] + H+ [cytosol]
   Genes: ACOT4

357. (No5) (HMR_0402No5)
   8.4175e-07 prot_Q86TX2 [extracellular] + pmet_HMR_0402 [cytosol] → CoA [cytosol] + gamma-linolenate [cytosol] + H+ [cytosol]
   Genes: ACOT1

358. (No6) (HMR_0402No6)
   1.5964e-07 prot_Q3I5F7 [extracellular] + pmet_HMR_0402 [cytosol] → CoA [cytosol] + gamma-linolenate [cytosol] + H+ [cytosol]
   Genes: ACOT6

359. (arm) (arm_HMR_0406)
   dihomo-gamma-linolenoyl-CoA + H2O → pmet_HMR_0406  (cytosol)
   Genes: ACOT7 or ACOT2 or BAAT or ACOT4 or ACOT1 or ACOT6

360. (No1) (HMR_0406No1)
   8.4175e-07 prot_O00154 [extracellular] + pmet_HMR_0406 [cytosol] → CoA [cytosol] + dihomo-gamma-linolenate [cytosol] + H+ [cytosol]
   Genes: ACOT7

361. (No2) (HMR_0406No2)
   8.4175e-07 prot_P49753 [extracellular] + pmet_HMR_0406 [cytosol] → CoA [cytosol] + dihomo-gamma-linolenate [cytosol] + H+ [cytosol]
   Genes: ACOT2

362. (No3) (HMR_0406No3)
   8.4175e-07 prot_Q14032 [extracellular] + pmet_HMR_0406 [cytosol] → CoA [cytosol] + dihomo-gamma-linolenate [cytosol] + H+ [cytosol]
   Genes: BAAT

363. (No4) (HMR_0406No4)
   8.4175e-07 prot_Q8N9L9 [extracellular] + pmet_HMR_0406 [cytosol] → CoA [cytosol] + dihomo-gamma-linolenate [cytosol] + H+ [cytosol]
   Genes: ACOT4

364. (No5) (HMR_0406No5)
   8.4175e-07 prot_Q86TX2 [extracellular] + pmet_HMR_0406 [cytosol] → CoA [cytosol] + dihomo-gamma-linolenate [cytosol] + H+ [cytosol]
   Genes: ACOT1

365. (No6) (HMR_0406No6)
   1.5964e-07 prot_Q3I5F7 [extracellular] + pmet_HMR_0406 [cytosol] → CoA [cytosol] + dihomo-gamma-linolenate [cytosol] + H+ [cytosol]
   Genes: ACOT6

366. (arm) (arm_HMR_0410)
   arachidonyl-CoA + H2O → pmet_HMR_0410  (cytosol)
   Genes: ACOT7 or ACOT2 or BAAT or ACOT4 or ACOT1 or ACOT6

367. (No1) (HMR_0410No1)
   8.4175e-07 prot_O00154 [extracellular] + pmet_HMR_0410 [cytosol] → arachidonate [cytosol] + CoA [cytosol] + H+ [cytosol]
   Genes: ACOT7

368. (No2) (HMR_0410No2)
   8.4175e-07 prot_P49753 [extracellular] + pmet_HMR_0410 [cytosol] → arachidonate [cytosol] + CoA [cytosol] + H+ [cytosol]
   Genes: ACOT2

369. (No3) (HMR_0410No3)
   8.4175e-07 prot_Q14032 [extracellular] + pmet_HMR_0410 [cytosol] → arachidonate [cytosol] + CoA [cytosol] + H+ [cytosol]
   Genes: BAAT

370. (No4) (HMR_0410No4)
   8.4175e-07 prot_Q8N9L9 [extracellular] + pmet_HMR_0410 [cytosol] → arachidonate [cytosol] + CoA [cytosol] + H+ [cytosol]
   Genes: ACOT4

371. (No5) (HMR_0410No5)
   8.4175e-07 prot_Q86TX2 [extracellular] + pmet_HMR_0410 [cytosol] → arachidonate [cytosol] + CoA [cytosol] + H+ [cytosol]
   Genes: ACOT1

372. (No6) (HMR_0410No6)
   1.5964e-07 prot_Q3I5F7 [extracellular] + pmet_HMR_0410 [cytosol] → arachidonate [cytosol] + CoA [cytosol] + H+ [cytosol]
   Genes: ACOT6

373. (arm) (arm_HMR_0414)
   (7Z,10Z,13Z,16Z)-docosatetraenoyl-CoA + H2O → pmet_HMR_0414  (cytosol)
   Genes: ACOT7 or ACOT2 or BAAT or ACOT4 or ACOT1 or ACOT6

374. (No1) (HMR_0414No1)
   8.4175e-07 prot_O00154 [extracellular] + pmet_HMR_0414 [cytosol] → adrenic acid [cytosol] + CoA [cytosol] + H+ [cytosol]
   Genes: ACOT7

375. (No2) (HMR_0414No2)
   8.4175e-07 prot_P49753 [extracellular] + pmet_HMR_0414 [cytosol] → adrenic acid [cytosol] + CoA [cytosol] + H+ [cytosol]
   Genes: ACOT2

376. (No3) (HMR_0414No3)
   8.4175e-07 prot_Q14032 [extracellular] + pmet_HMR_0414 [cytosol] → adrenic acid [cytosol] + CoA [cytosol] + H+ [cytosol]
   Genes: BAAT

377. (No4) (HMR_0414No4)
   8.4175e-07 prot_Q8N9L9 [extracellular] + pmet_HMR_0414 [cytosol] → adrenic acid [cytosol] + CoA [cytosol] + H+ [cytosol]
   Genes: ACOT4

378. (No5) (HMR_0414No5)
   8.4175e-07 prot_Q86TX2 [extracellular] + pmet_HMR_0414 [cytosol] → adrenic acid [cytosol] + CoA [cytosol] + H+ [cytosol]
   Genes: ACOT1

379. (No6) (HMR_0414No6)
   1.5964e-07 prot_Q3I5F7 [extracellular] + pmet_HMR_0414 [cytosol] → adrenic acid [cytosol] + CoA [cytosol] + H+ [cytosol]
   Genes: ACOT6

380. (arm) (arm_HMR_0418)
   (9Z,12Z,15Z,18Z)-tetracosatetraenoyl-CoA + H2O → pmet_HMR_0418  (cytosol)
   Genes: ACOT7 or ACOT2 or BAAT or ACOT4 or ACOT1 or ACOT6

381. (No1) (HMR_0418No1)
   8.4175e-07 prot_O00154 [extracellular] + pmet_HMR_0418 [cytosol] → (9Z,12Z,15Z,18Z)-TTA [cytosol] + CoA [cytosol] + H+ [cytosol]
   Genes: ACOT7

382. (No2) (HMR_0418No2)
   8.4175e-07 prot_P49753 [extracellular] + pmet_HMR_0418 [cytosol] → (9Z,12Z,15Z,18Z)-TTA [cytosol] + CoA [cytosol] + H+ [cytosol]
   Genes: ACOT2

383. (No3) (HMR_0418No3)
   8.4175e-07 prot_Q14032 [extracellular] + pmet_HMR_0418 [cytosol] → (9Z,12Z,15Z,18Z)-TTA [cytosol] + CoA [cytosol] + H+ [cytosol]
   Genes: BAAT

384. (No4) (HMR_0418No4)
   8.4175e-07 prot_Q8N9L9 [extracellular] + pmet_HMR_0418 [cytosol] → (9Z,12Z,15Z,18Z)-TTA [cytosol] + CoA [cytosol] + H+ [cytosol]
   Genes: ACOT4

385. (No5) (HMR_0418No5)
   8.4175e-07 prot_Q86TX2 [extracellular] + pmet_HMR_0418 [cytosol] → (9Z,12Z,15Z,18Z)-TTA [cytosol] + CoA [cytosol] + H+ [cytosol]
   Genes: ACOT1

386. (No6) (HMR_0418No6)
   1.5964e-07 prot_Q3I5F7 [extracellular] + pmet_HMR_0418 [cytosol] → (9Z,12Z,15Z,18Z)-TTA [cytosol] + CoA [cytosol] + H+ [cytosol]
   Genes: ACOT6

387. (arm) (arm_HMR_0422)
   (6Z,9Z,12Z,15Z,18Z)-tetracosapentaenoyl-CoA + H2O → pmet_HMR_0422  (cytosol)
   Genes: ACOT7 or ACOT2 or BAAT or ACOT4 or ACOT1 or ACOT6

388. (No1) (HMR_0422No1)
   8.4175e-07 prot_O00154 [extracellular] + pmet_HMR_0422 [cytosol] → (6Z,9Z,12Z,15Z,18Z)-TPA [cytosol] + CoA [cytosol] + H+ [cytosol]
   Genes: ACOT7

389. (No2) (HMR_0422No2)
   8.4175e-07 prot_P49753 [extracellular] + pmet_HMR_0422 [cytosol] → (6Z,9Z,12Z,15Z,18Z)-TPA [cytosol] + CoA [cytosol] + H+ [cytosol]
   Genes: ACOT2

390. (No3) (HMR_0422No3)
   8.4175e-07 prot_Q14032 [extracellular] + pmet_HMR_0422 [cytosol] → (6Z,9Z,12Z,15Z,18Z)-TPA [cytosol] + CoA [cytosol] + H+ [cytosol]
   Genes: BAAT

391. (No4) (HMR_0422No4)
   8.4175e-07 prot_Q8N9L9 [extracellular] + pmet_HMR_0422 [cytosol] → (6Z,9Z,12Z,15Z,18Z)-TPA [cytosol] + CoA [cytosol] + H+ [cytosol]
   Genes: ACOT4

392. (No5) (HMR_0422No5)
   8.4175e-07 prot_Q86TX2 [extracellular] + pmet_HMR_0422 [cytosol] → (6Z,9Z,12Z,15Z,18Z)-TPA [cytosol] + CoA [cytosol] + H+ [cytosol]
   Genes: ACOT1

393. (No6) (HMR_0422No6)
   1.5964e-07 prot_Q3I5F7 [extracellular] + pmet_HMR_0422 [cytosol] → (6Z,9Z,12Z,15Z,18Z)-TPA [cytosol] + CoA [cytosol] + H+ [cytosol]
   Genes: ACOT6

394. (arm) (arm_HMR_0426)
   (4Z,7Z,10Z,13Z,16Z)-docosapentaenoyl-CoA + H2O → pmet_HMR_0426  (cytosol)
   Genes: ACOT7 or ACOT2 or BAAT or ACOT4 or ACOT1 or ACOT6

395. (No1) (HMR_0426No1)
   8.4175e-07 prot_O00154 [extracellular] + pmet_HMR_0426 [cytosol] → (4Z,7Z,10Z,13Z,16Z)-DPA [cytosol] + CoA [cytosol] + H+ [cytosol]
   Genes: ACOT7

396. (No2) (HMR_0426No2)
   8.4175e-07 prot_P49753 [extracellular] + pmet_HMR_0426 [cytosol] → (4Z,7Z,10Z,13Z,16Z)-DPA [cytosol] + CoA [cytosol] + H+ [cytosol]
   Genes: ACOT2

397. (No3) (HMR_0426No3)
   8.4175e-07 prot_Q14032 [extracellular] + pmet_HMR_0426 [cytosol] → (4Z,7Z,10Z,13Z,16Z)-DPA [cytosol] + CoA [cytosol] + H+ [cytosol]
   Genes: BAAT

398. (No4) (HMR_0426No4)
   8.4175e-07 prot_Q8N9L9 [extracellular] + pmet_HMR_0426 [cytosol] → (4Z,7Z,10Z,13Z,16Z)-DPA [cytosol] + CoA [cytosol] + H+ [cytosol]
   Genes: ACOT4

399. (No5) (HMR_0426No5)
   8.4175e-07 prot_Q86TX2 [extracellular] + pmet_HMR_0426 [cytosol] → (4Z,7Z,10Z,13Z,16Z)-DPA [cytosol] + CoA [cytosol] + H+ [cytosol]
   Genes: ACOT1

400. (No6) (HMR_0426No6)
   1.5964e-07 prot_Q3I5F7 [extracellular] + pmet_HMR_0426 [cytosol] → (4Z,7Z,10Z,13Z,16Z)-DPA [cytosol] + CoA [cytosol] + H+ [cytosol]
   Genes: ACOT6

401. (arm) (arm_HMR_0430)
   (11Z,14Z)-eicosadienoyl-CoA + H2O → pmet_HMR_0430  (cytosol)
   Genes: ACOT7 or ACOT2 or BAAT or ACOT4 or ACOT1 or ACOT6

402. (No1) (HMR_0430No1)
   8.4175e-07 prot_O00154 [extracellular] + pmet_HMR_0430 [cytosol] → (11Z,14Z)-eicosadienoic acid [cytosol] + CoA [cytosol] + H+ [cytosol]
   Genes: ACOT7

403. (No2) (HMR_0430No2)
   8.4175e-07 prot_P49753 [extracellular] + pmet_HMR_0430 [cytosol] → (11Z,14Z)-eicosadienoic acid [cytosol] + CoA [cytosol] + H+ [cytosol]
   Genes: ACOT2

404. (No3) (HMR_0430No3)
   8.4175e-07 prot_Q14032 [extracellular] + pmet_HMR_0430 [cytosol] → (11Z,14Z)-eicosadienoic acid [cytosol] + CoA [cytosol] + H+ [cytosol]
   Genes: BAAT

405. (No4) (HMR_0430No4)
   8.4175e-07 prot_Q8N9L9 [extracellular] + pmet_HMR_0430 [cytosol] → (11Z,14Z)-eicosadienoic acid [cytosol] + CoA [cytosol] + H+ [cytosol]
   Genes: ACOT4

406. (No5) (HMR_0430No5)
   8.4175e-07 prot_Q86TX2 [extracellular] + pmet_HMR_0430 [cytosol] → (11Z,14Z)-eicosadienoic acid [cytosol] + CoA [cytosol] + H+ [cytosol]
   Genes: ACOT1

407. (No6) (HMR_0430No6)
   1.5964e-07 prot_Q3I5F7 [extracellular] + pmet_HMR_0430 [cytosol] → (11Z,14Z)-eicosadienoic acid [cytosol] + CoA [cytosol] + H+ [cytosol]
   Genes: ACOT6

408. (arm) (arm_HMR_0434)
   (13Z,16Z)-docosadienoyl-CoA + H2O → pmet_HMR_0434  (cytosol)
   Genes: ACOT7 or ACOT2 or BAAT or ACOT4 or ACOT1 or ACOT6

409. (No1) (HMR_0434No1)
   8.4175e-07 prot_O00154 [extracellular] + pmet_HMR_0434 [cytosol] → (13Z,16Z)-docosadienoic acid [cytosol] + CoA [cytosol] + H+ [cytosol]
   Genes: ACOT7

410. (No2) (HMR_0434No2)
   8.4175e-07 prot_P49753 [extracellular] + pmet_HMR_0434 [cytosol] → (13Z,16Z)-docosadienoic acid [cytosol] + CoA [cytosol] + H+ [cytosol]
   Genes: ACOT2

411. (No3) (HMR_0434No3)
   8.4175e-07 prot_Q14032 [extracellular] + pmet_HMR_0434 [cytosol] → (13Z,16Z)-docosadienoic acid [cytosol] + CoA [cytosol] + H+ [cytosol]
   Genes: BAAT

412. (No4) (HMR_0434No4)
   8.4175e-07 prot_Q8N9L9 [extracellular] + pmet_HMR_0434 [cytosol] → (13Z,16Z)-docosadienoic acid [cytosol] + CoA [cytosol] + H+ [cytosol]
   Genes: ACOT4

413. (No5) (HMR_0434No5)
   8.4175e-07 prot_Q86TX2 [extracellular] + pmet_HMR_0434 [cytosol] → (13Z,16Z)-docosadienoic acid [cytosol] + CoA [cytosol] + H+ [cytosol]
   Genes: ACOT1

414. (No6) (HMR_0434No6)
   1.5964e-07 prot_Q3I5F7 [extracellular] + pmet_HMR_0434 [cytosol] → (13Z,16Z)-docosadienoic acid [cytosol] + CoA [cytosol] + H+ [cytosol]
   Genes: ACOT6

415. (arm) (arm_HMR_0438)
   10,13,16-docosatrienoyl-CoA + H2O → pmet_HMR_0438  (cytosol)
   Genes: ACOT7 or ACOT2 or BAAT or ACOT4 or ACOT1 or ACOT6

416. (No1) (HMR_0438No1)
   8.4175e-07 prot_O00154 [extracellular] + pmet_HMR_0438 [cytosol] → 10,13,16-docosatriynoic acid [cytosol] + CoA [cytosol] + H+ [cytosol]
   Genes: ACOT7

417. (No2) (HMR_0438No2)
   8.4175e-07 prot_P49753 [extracellular] + pmet_HMR_0438 [cytosol] → 10,13,16-docosatriynoic acid [cytosol] + CoA [cytosol] + H+ [cytosol]
   Genes: ACOT2

418. (No3) (HMR_0438No3)
   8.4175e-07 prot_Q14032 [extracellular] + pmet_HMR_0438 [cytosol] → 10,13,16-docosatriynoic acid [cytosol] + CoA [cytosol] + H+ [cytosol]
   Genes: BAAT

419. (No4) (HMR_0438No4)
   8.4175e-07 prot_Q8N9L9 [extracellular] + pmet_HMR_0438 [cytosol] → 10,13,16-docosatriynoic acid [cytosol] + CoA [cytosol] + H+ [cytosol]
   Genes: ACOT4

420. (No5) (HMR_0438No5)
   8.4175e-07 prot_Q86TX2 [extracellular] + pmet_HMR_0438 [cytosol] → 10,13,16-docosatriynoic acid [cytosol] + CoA [cytosol] + H+ [cytosol]
   Genes: ACOT1

421. (No6) (HMR_0438No6)
   1.5964e-07 prot_Q3I5F7 [extracellular] + pmet_HMR_0438 [cytosol] → 10,13,16-docosatriynoic acid [cytosol] + CoA [cytosol] + H+ [cytosol]
   Genes: ACOT6

422. (No1) (HMR_3475No1)
   acetyl-CoA [peroxisome] + H2O [peroxisome] + 0.005144 prot_O14734 [extracellular] → acetate [peroxisome] + CoA [peroxisome] + H+ [peroxisome]
   Genes: ACOT8